androstenedione degradation in an organism or community that the file does not name
Subsystem of ecoli_k12_genome (kshitijtandon/fisabio-gapseq-workshop), a genome-scale metabolic model of an organism or community that the file does not name. It holds 38 reactions and 7 genes.

1. Succinyl-CoA:acetyl-CoA C-acyltransferase, EC 2.3.1.16
   CoA + 3-Oxoadipyl-CoA → Acetyl-CoA + Succinyl-CoA  (cytosol)
   Genes: NP_415915.1 or NP_416728.1 or NP_416844.1 or NP_417321.2 or YP_026272.1

2. acetyl-CoA:propanoyl-CoA 2-C-acetyltransferase, EC 2.3.1.16
   Acetyl-CoA + Propionyl-CoA ⇌ CoA + 2-Methylacetoacetyl-CoA  (cytosol)
   Genes: NP_415915.1 or NP_416728.1 or NP_416844.1 or NP_417321.2 or YP_026272.1

3. butanoyl-CoA:acetyl-CoA C-butanoyltransferase, EC 2.3.1.16, 2.3.1.9
   Acetyl-CoA + Butyryl-CoA ⇌ CoA + 3-Oxohexanoyl-CoA  (cytosol)
   Genes: NP_415915.1 or NP_416728.1 or NP_416844.1 or NP_417321.2 or YP_026272.1

4. (S)-Hydroxyhexanoyl-CoA:NAD+ oxidoreductase, EC 1.1.1.35
   NAD + (S)-Hydroxyhexanoyl-CoA ⇌ H+ + NADH + 3-Oxohexanoyl-CoA  (cytosol)
   Genes: NP_416843.1 or NP_418288.1

5. Octanoyl-CoA:acetyl-CoA C-acyltransferase, EC 2.3.1.16
   Acetyl-CoA + Octanoyl-CoA ⇌ CoA + 3-Oxodecanoyl-CoA  (cytosol)
   Genes: NP_415915.1 or NP_416728.1 or NP_416844.1 or NP_417321.2 or YP_026272.1

6. (S)-Hydroxydecanoyl-CoA:NAD+ oxidoreductase, EC 1.1.1.35
   NAD + (S)-Hydroxydecanoyl-CoA ⇌ H+ + NADH + 3-Oxodecanoyl-CoA  (cytosol)
   Genes: NP_416843.1 or NP_418288.1

7. myristoyl-CoA:acetylCoA C-myristoyltransferase, EC 2.3.1.16
   Acetyl-CoA + Myristoyl-CoA ⇌ CoA + 3-Oxopalmitoyl-CoA  (cytosol)
   Genes: NP_415915.1 or NP_416728.1 or NP_416844.1 or NP_417321.2 or YP_026272.1

8. (S)-3-Hydroxyhexadecanoyl-CoA:NAD+ oxidoreductase, EC 1.1.1.35
   NAD + (S)-3-Hydroxyhexadecanoyl-CoA ⇌ H+ + NADH + 3-Oxopalmitoyl-CoA  (cytosol)
   Genes: NP_416843.1 or NP_418288.1

9. Decanoyl-CoA:acetyl-CoA C-acyltransferase, EC 2.3.1.16
   Acetyl-CoA + Decanoyl-CoA ⇌ CoA + 3-Oxododecanoyl-CoA  (cytosol)
   Genes: NP_415915.1 or NP_416728.1 or NP_416844.1 or NP_417321.2 or YP_026272.1

10. (S)-3-Hydroxydodecanoyl-CoA:NAD+ oxidoreductase, EC 1.1.1.35
   NAD + (S)-3-Hydroxydodecanoyl-CoA ⇌ H+ + NADH + 3-Oxododecanoyl-CoA  (cytosol)
   Genes: NP_416843.1 or NP_418288.1

11. Hexanoyl-CoA:acetyl-CoA C-acyltransferase, EC 2.3.1.16
   Acetyl-CoA + Hexanoyl-CoA ⇌ CoA + 3-Oxooctanoyl-CoA  (cytosol)
   Genes: NP_415915.1 or NP_416728.1 or NP_416844.1 or NP_417321.2 or YP_026272.1

12. (S)-Hydroxyoctanoyl-CoA:NAD+ oxidoreductase, EC 1.1.1.35
   NAD + (S)-Hydroxyoctanoyl-CoA ⇌ H+ + NADH + 3-Oxooctanoyl-CoA  (cytosol)
   Genes: NP_416843.1 or NP_418288.1

13. rxn03796, EC 2.3.1.16
   CoA + Benzoyl acetyl-CoA ⇌ H+ + Acetyl-CoA + Benzoyl-CoA  (cytosol)
   Genes: NP_415915.1 or NP_416728.1 or NP_416844.1 or NP_417321.2 or YP_026272.1

14. Acyl-CoA:acetyl-CoA C-acyltransferase, EC 2.3.1.16
   Acetyl-CoA + Acyl-CoA ⇌ CoA + 3-Oxoacyl-CoA  (cytosol)
   Genes: NP_415915.1 or NP_416728.1 or NP_416844.1 or NP_417321.2 or YP_026272.1

15. (3S)-3-Hydroxyacyl-CoA:NAD+ oxidoreductase, EC 1.1.1.35
   NAD + (S)-3-Hydroxyacyl-CoA ⇌ H+ + NADH + 3-Oxoacyl-CoA  (cytosol)
   Genes: NP_416843.1 or NP_418288.1

16. Lauroyl-CoA:acetyl-CoA C-acyltransferase, EC 2.3.1.16
   Acetyl-CoA + Lauroyl-CoA ⇌ CoA + 3-Oxotetradecanoyl-CoA  (cytosol)
   Genes: NP_415915.1 or NP_416728.1 or NP_416844.1 or NP_417321.2 or YP_026272.1

17. (S)-3-Hydroxytetradecanoyl-CoA:NAD+ oxidoreductase, EC 1.1.1.35
   H+ + NADH + 3-Oxotetradecanoyl-CoA → NAD + (S)-3-Hydroxytetradecanoyl-CoA  (cytosol)
   Genes: NP_416843.1 or NP_418288.1

18. rxn07681, EC 2.3.1.16
   Acetyl-CoA + OPC6-CoA ⇌ CoA + 3-Oxo-OPC8-CoA  (cytosol)
   Genes: NP_415915.1 or NP_416728.1 or NP_416844.1 or NP_417321.2 or YP_026272.1

19. rxn07680, EC 1.1.1.35
   NAD + 3-Hydroxy-OPC8-CoA ⇌ H+ + NADH + 3-Oxo-OPC8-CoA  (cytosol)
   Genes: NP_416843.1 or NP_418288.1

20. rxn07685, EC 2.3.1.16
   Acetyl-CoA + OPC4-CoA ⇌ CoA + 3-Oxo-OPC6-CoA  (cytosol)
   Genes: NP_415915.1 or NP_416728.1 or NP_416844.1 or NP_417321.2 or YP_026272.1

21. rxn07684, EC 1.1.1.35
   NAD + 3-Hydroxy-OPC6-CoA ⇌ H+ + NADH + 3-Oxo-OPC6-CoA  (cytosol)
   Genes: NP_416843.1 or NP_418288.1

22. rxn07689, EC 2.3.1.16
   Acetyl-CoA + (+)-7-Isojasmonic acid CoA ⇌ CoA + 3-Oxo-OPC4-CoA  (cytosol)
   Genes: NP_415915.1 or NP_416728.1 or NP_416844.1 or NP_417321.2 or YP_026272.1

23. rxn07688, EC 1.1.1.35
   NAD + 3-Hydroxy-OPC4-CoA ⇌ H+ + NADH + 3-Oxo-OPC4-CoA  (cytosol)
   Genes: NP_416843.1 or NP_418288.1

24. rxn07727, EC 2.3.1.16
   Acetyl-CoA + (4Z,7Z,10Z,13Z,16Z,19Z)-Docosahexaenoyl-CoA ⇌ CoA + (6Z,9Z,12Z,15Z,18Z,21Z)-3-Oxotetracosahexa-6,9,12,15,18,21-enoyl-CoA  (cytosol)
   Genes: NP_415915.1 or NP_416728.1 or NP_416844.1 or NP_417321.2 or YP_026272.1

25. rxn07743, EC 2.3.1.16
   Acetyl-CoA + (4Z,7Z,10Z,13Z,16Z)-Docosapentaenoyl-CoA ⇌ CoA + (6Z,9Z,12Z,15Z,18Z)-3-Oxotetracosapenta-6,9,12,15,18-enoyl-CoA  (cytosol)
   Genes: NP_415915.1 or NP_416728.1 or NP_416844.1 or NP_417321.2 or YP_026272.1

26. 7-methyl-3-oxo-6-octenoyl-CoA:acetyl-CoA C-acyltransferase, EC 2.3.1.16
   CoA + 7-Methyl-3-oxo-6-octenoyl-CoA ⇌ Acetyl-CoA + 5-Methylhex-4-enoyl-CoA  (cytosol)
   Genes: NP_415915.1 or NP_416728.1 or NP_416844.1 or NP_417321.2 or YP_026272.1

27. 3-methylcrotonyl-CoA:acetyl-CoA C-acyltransferase, EC 2.3.1.16
   CoA + 5-Methyl-3-oxo-4-hexenoyl-CoA ⇌ H+ + Acetyl-CoA + Dimethylacryloyl-CoA  (cytosol)
   Genes: NP_415915.1 or NP_416728.1 or NP_416844.1 or NP_417321.2 or YP_026272.1

28. (S)-3-Hydroxybutanoyl-CoA:NAD+ oxidoreductase, EC 1.1.1.35
   NAD + (S)-3-Hydroxybutyryl-CoA ⇌ H+ + NADH + Acetoacetyl-CoA  (cytosol)
   Genes: NP_416843.1 or NP_418288.1

29. 3alpha,7alpha,24-trihydroxy-5beta-cholestanoyl-CoA:NAD+ oxidoreductase, EC 1.1.1.35
   NAD + 3alpha,7alpha,24-Trihydroxy-5beta-cholestanoyl-CoA ⇌ H+ + NADH + 3alpha,7alpha-Dihydroxy-5beta-24-oxocholestanoyl-CoA  (cytosol)
   Genes: NP_416843.1 or NP_418288.1

30. acetyl-CoA C-acyltransferase, putative / 3-ketoacyl-CoA thiolase, putative, EC 2.3.1.16
   CoA + 3alpha,7alpha-Dihydroxy-5beta-24-oxocholestanoyl-CoA → Propionyl-CoA + Chenodeoxyglycocholoyl-CoA  (cytosol)
   Genes: NP_415915.1 or NP_416728.1 or NP_416844.1 or NP_417321.2 or YP_026272.1

31. 3alpha,7alpha,12alpha,24-tetrahydroxy-5beta-cholestanoyl-CoA:NAD+ oxidoreductase, EC 1.1.1.35
   NAD + 3alpha,7alpha,12alpha,24-Tetrahydroxy-5beta-cholestanoyl-CoA ⇌ H+ + NADH + 3alpha,7alpha,12alpha-Trihydroxy-5beta-24-oxocholestanoyl-CoA  (cytosol)
   Genes: NP_416843.1 or NP_418288.1

32. 3alpha,7alpha,12alpha,24-tetrahydroxy-5beta-cholestanoyl-CoA:NAD+ oxidoreductase, EC 1.1.1.35
   NAD + (24R,25R)-3alpha,7alpha,12alpha,24-Tetrahydroxy-5beta-cholestan-26- oyl-CoA ⇌ H+ + NADH + 3alpha,7alpha,12alpha-Trihydroxy-5beta-24-oxocholestanoyl-CoA  (cytosol)
   Genes: NP_416843.1 or NP_418288.1

33. (3S)-3-Hydroxyacyl-CoA:NAD+ oxidoreductase, EC 1.1.1.35
   NAD + (Hydroxymethylphenyl)succinyl-CoA ⇌ H+ + NADH + Benzoylsuccinyl-CoA  (cytosol)
   Genes: NP_416843.1 or NP_418288.1

34. (S)-3-hydroxyacyl-CoA:NAD+ oxidoreductase, EC 1.1.1.35
   H+ + NADH + 3-Oxoadipyl-CoA → NAD + (3S)-3-Hydroxyadipyl-CoA  (cytosol)
   Genes: NP_416843.1 or NP_418288.1

35. 3-hydroxy-5-methylhex-4-enoyl-CoA:NAD+ oxidoreductase, EC 1.1.1.35
   NAD + 3-Hydroxy-5-methylhex-4-enoyl-CoA ⇌ H+ + NADH + 5-Methyl-3-oxo-4-hexenoyl-CoA  (cytosol)
   Genes: NP_416843.1 or NP_418288.1

36. 3-hydroxyacyl-CoA dehydrogenase (3-oxooctadecanoyl-CoA), EC 1.1.1.35
   NAD + (S)-3-Hydroxyoctadecanoyl-CoA → H+ + NADH + 3-Oxostearoyl-CoA  (cytosol)
   Genes: NP_416843.1 or NP_418288.1

37. 3-ketoacyl-CoA thiolase, EC 2.3.1.16
   CoA + 3-Oxostearoyl-CoA → H+ + Acetyl-CoA + Palmitoyl-CoA  (cytosol)
   Genes: NP_415915.1 or NP_416728.1 or NP_416844.1 or NP_417321.2 or YP_026272.1

38. 3-Hydroxy-2-methylpropanoate:NAD+ oxidoreductase, EC 1.1.1.35
   NAD + (2R)-3-hydroxy-2-methylpropanoate ⇌ H+ + NADH + (2S)-2-methyl-3-oxopropanoate  (cytosol)
   Genes: NP_416843.1 or NP_418288.1